AGORA2 Rhodococcus rhodochrous ATCC 17895: Purine catabolism
Organism: Rhodococcus rhodochrous ATCC 17895
14 reactions and 18 genes.

- 5-amino-1-(5-phospho-D-ribosyl)imidazole-4-carboxylate + H+ → 5-amino-1-(5-phospho-D-ribosyl)imidazole + CO2 in the cytosol. 5aizc decarboxylase (EC 4.1.1.21), encoded by (L299_RS0101740 and L299_RS0101735) or L299_RS0101740 or L299_RS0101735.
- Adenosine + H2O + H+ → Inosine + Ammonium in the cytosol. Adenosine Deaminase (EC 3.5.4.4), encoded by L299_RS0112100 or L299_RS0123460.
- Inosine + phosphate ⇌ Hypoxanthine + alpha-D-Ribose 1-phosphate in the cytosol. Purine-Nucleoside Phosphorylase (Inosine) (EC 2.4.2.1, 2.4.2.15), encoded by L299_RS0112060.
- Deoxyinosine + phosphate ⇌ 2-Deoxy-D-ribose 1-phosphate + Hypoxanthine in the cytosol. Purine-Nucleoside Phosphorylase (Deoxyinosine) (EC 2.4.2.1, 2.4.2.4), encoded by L299_RS0112060.
- 2-deoxyadenosine + phosphate ⇌ 2-Deoxy-D-ribose 1-phosphate + Adenine in the cytosol. Purine-Nucleoside Phosphorylase (Deoxyadenosine) (EC 2.4.2.1), encoded by L299_RS0112060.
- Deoxyguanosine + phosphate ⇌ 2-Deoxy-D-ribose 1-phosphate + Guanine in the cytosol. Purine-Nucleoside Phosphorylase (Deoxyguanosine) (EC 2.4.2.1, 2.4.2.4), encoded by L299_RS0112060.
- Guanine + H2O + H+ → Ammonium + Xanthine in the cytosol. Guanine Deaminase (EC 3.5.4.3), encoded by L299_RS0106095 or L299_RS0101215 or L299_RS0111860.
- 5-Phospho-alpha-D-ribose 1-diphosphate + Xanthine → Diphosphate + Xanthosine 5-phosphate in the cytosol. xanthine phosphoribosyltransferase (EC 2.4.2.22, 2.4.2.8), encoded by L299_RS0129785.
- H2O + NAD+ + Xanthine → H+ + NADH + Urate in the cytosol. Xanthine:NAD+ Oxidoreductase (EC 1.17.1.4), encoded by L299_RS0131190 or ((L299_RS0129980 or L299_RS0111865) and (L299_RS0111870 or L299_RS0129975) and (L299_RS0111870 or L299_RS0129975)).
- H2O + O2 + Urate → 5-Hydroxyisourate + Hydrogen peroxide in the cytosol. urate[c]:oxygen oxidoreductase (EC 1.7.3.3), encoded by L299_RS0115920.
- Guanosine + phosphate ⇌ Guanine + alpha-D-Ribose 1-phosphate in the cytosol. Purine-Nucleoside Phosphorylase (Guanosine) (EC 2.4.2.1, 2.4.2.15), encoded by L299_RS0112060.
- Adenosine + H2O → Adenine + D-ribose in the cytosol. adenosine hydrolase (EC 3.2.2.8), encoded by L299_RS0102720.
- allantoate + H2O ⇌ (-)-Ureidoglycolate + Urea in the cytosol. Allantoate amidinohydrolase (EC 3.5.3.4), encoded by L299_RS0104700.
- H2O + IMP → Inosine + phosphate in the cytosol. 5-Nucleotidase (IMP) (EC 3.1.3.5, 3.1.3.99), encoded by L299_RS0128170.